One subsystem of lb-wt_stationary_phaseContext_Model (extrevaro/e-merlin), a genome-scale metabolic model of Pseudomonas putida KT2440: 5 reactions and 5 genes.
The model file names no subsystems; reactions are grouped by the subsystem or pathway that their identifiers have in BiGG, VMH, KEGG or MetaCyc, so a group may be only a fragment of its pathway.

1. Adenosine 5  phosphosulfate reductase
   Adenosine 5'-phosphosulfate + Glutaredoxin (reduced) => AMP C10H12N5O7P + 2 H+ + Glutaredoxin (oxidized) + Sulfite  (cytosol)
   Genes: (PP_2328 and PP_2958) or (PP_2328 and PP_5054)

2. FMNH2 dependent monooxygenase  pentanesulfonate
   Reduced FMN + O2 + Pentanesulfonate => FMN C17H19N4O9P + H+ + H2O + Sulfite + Pentanal  (cytosol)
   Genes: PP_0238

3. FMNH2 dependent dimethylsulfone monooxygenase
   2 Reduced FMN + Dimethyl sulfone + 2 O2 => 2 FMN C17H19N4O9P + Formaldehyde + H+ + 2 H2O + Methanesulfonate  (cytosol)
   Genes: PP_2765

4. FMNH2 dependent monooxygenase
   Reduced FMN + O2 + Taurine C2H7NO3S => Aminoacetaldehyde + FMN C17H19N4O9P + H+ + H2O + Sulfite  (cytosol)
   Genes: PP_0238

5. Aminoacetaldehyde oxidation
   Aminoacetaldehyde + H2O + NAD+ => Glycine + 2 H+ + NADH  (cytosol)

Subsystem: Sulfur metabolism